iCHO3K_cho_generic_unblocked (LewisLabUCSD/iCHO3K): R Group Synthesis
Organism: an organism or community that the file does not name
50 reactions.
The model file names no subsystems; reactions are grouped by the subsystem or pathway that their identifiers have in BiGG, VMH, KEGG or MetaCyc, so a group may be only a fragment of its pathway.

1. R group artificial flux (C16:1)
   FADH2 [mitochondrion] + hexadec-2-enoyl-CoA [cytosol] => R group 1 Coenzyme A [cytosol] + FAD [mitochondrion]

2. R total flux 3 position
   R group 1 Coenzyme A + r group 2 coenzyme a => 2 rtotal3coa c  (cytosol)

3. R group coenzyme a ligase
   rtotal3coa c + h2o => r total 3 position + CoA + H+  (cytosol)

4. R group to palmitate conversion
   rtotal3coa c <=> palmitoyl-coa (n-c16:0coa)  (cytosol)

5. R group artificial flux
   palmitoyl-coa (n-c16:0coa) => R group 1 Coenzyme A  (cytosol)

6. R total flux
   R group 1 Coenzyme A => rtotalcoa c  (cytosol)

7. R group coenzyme a ligase
   rtotalcoa c + h2o => rtotal c + CoA + H+  (cytosol)

8. R group to palmitate conversion
   rtotalcoa c <=> palmitoyl-coa (n-c16:0coa)  (cytosol)

9. R group to palmitate conversion
   rtotal2coa c <=> palmitoyl-coa (n-c16:0coa)  (cytosol)

10. R group artificial flux
   tetradecanoyl-coa (n-c14:0coa) [cytosol] => 0.875 R group 1 Coenzyme A [cytosol] + 0.125 CoA [mitochondrion]

11. R group artificial flux (C18:3, n-3)
   0.125 CoA [mitochondrion] + 2 FADH2 [mitochondrion] + H+ [mitochondrion] + (9Z,12Z,15Z-Octadecatrienoyl) coenzyme A [cytosol] + NADPH [mitochondrion] => 1.125 r group 2 coenzyme a [cytosol] + 2 FAD [mitochondrion] + NADP+ [mitochondrion]

12. R total flux 2 position
   r group 2 coenzyme a + r4coa_cho => 2 rtotal2coa c  (cytosol)

13. R group coenzyme a ligase
   rtotal2coa c + h2o => r total 2 position + CoA + H+  (cytosol)

14. R total flux
   r group 2 coenzyme a => rtotalcoa c  (cytosol)

15. R group artificial flux
   0.125 CoA [mitochondrion] + 2 FADH2 [mitochondrion] + H+ [mitochondrion] + gamma-linolenoyl-coa [cytosol] + NADPH [mitochondrion] => 1.125 r group 2 coenzyme a [cytosol] + 2 FAD [mitochondrion] + NADP+ [mitochondrion]

16. R group artificial flux
   0.125 CoA [mitochondrion] + 2 FADH2 [mitochondrion] + 2 H+ [mitochondrion] + 2 NADPH [mitochondrion] + stearidonyl coenzyme a [cytosol] => 1.125 r group 2 coenzyme a [cytosol] + 2 FAD [mitochondrion] + 2 NADP+ [mitochondrion]

17. R group artificial flux
   0.25 CoA [mitochondrion] + dihomo-gamma-linolenyl coenzyme a [cytosol] + 2 FADH2 [mitochondrion] + H+ [mitochondrion] + NADPH [mitochondrion] => 1.25 r group 2 coenzyme a [cytosol] + 2 FAD [mitochondrion] + NADP+ [mitochondrion]

18. R group artificial flux
   c20:4-coa [cytosol] + 0.25 CoA [mitochondrion] + 2 FADH2 [mitochondrion] + 2 H+ [mitochondrion] + 2 NADPH [mitochondrion] => 1.25 r group 2 coenzyme a [cytosol] + 2 FAD [mitochondrion] + 2 NADP+ [mitochondrion]

19. R group artificial flux
   arachidyl coenzyme a [cytosol] + 0.25 CoA [mitochondrion] => 1.25 r group 2 coenzyme a [cytosol]

20. R group artificial flux
   0.25 CoA [mitochondrion] + 3 FADH2 [mitochondrion] + 2 H+ [mitochondrion] + 2 NADPH [mitochondrion] + timnodonyl coenzyme a [cytosol] => 1.25 r group 2 coenzyme a [cytosol] + 3 FAD [mitochondrion] + 2 NADP+ [mitochondrion]

21. R group artificial flux
   adrenyl coenzyme a [cytosol] + 0.375 CoA [mitochondrion] + 2 FADH2 [mitochondrion] + 2 H+ [mitochondrion] + 2 NADPH [mitochondrion] => 1.375 r group 2 coenzyme a [cytosol] + 2 FAD [mitochondrion] + 2 NADP+ [mitochondrion]

22. R group artificial flux
   0.125 CoA [mitochondrion] + FADH2 [mitochondrion] + H+ [mitochondrion] + linoleic coenzyme a [cytosol] + NADPH [mitochondrion] => 1.125 r group 2 coenzyme a [cytosol] + FAD [mitochondrion] + NADP+ [mitochondrion]

23. R group artificial flux
   clupanodonyl coa [cytosol] + 0.375 CoA [mitochondrion] + 3 FADH2 [mitochondrion] + 2 H+ [mitochondrion] + 2 NADPH [mitochondrion] => 1.375 r group 2 coenzyme a [cytosol] + 3 FAD [mitochondrion] + 2 NADP+ [mitochondrion]

24. R group artificial flux
   0.375 CoA [mitochondrion] + docosa-4,7,10,13,16-pentaenoyl coenzyme a [cytosol] + 3 FADH2 [mitochondrion] + 2 H+ [mitochondrion] + 2 NADPH [mitochondrion] => 1.375 r group 2 coenzyme a [cytosol] + 3 FAD [mitochondrion] + 2 NADP+ [mitochondrion]

25. R group artificial flux
   cervonyl coenzyme a [cytosol] + 0.375 CoA [mitochondrion] + 3 FADH2 [mitochondrion] + 3 H+ [mitochondrion] + 3 NADPH [mitochondrion] => 1.375 r group 2 coenzyme a [cytosol] + 3 FAD [mitochondrion] + 3 NADP+ [mitochondrion]

26. R group artificial flux
   0.125 CoA [mitochondrion] + stearoyl-coa (n-c18:0coa) [cytosol] => 1.125 r3coa_cho [cytosol]

27. R total flux
   r3coa_cho => rtotalcoa c  (cytosol)

28. R group artificial flux
   0.125 CoA [mitochondrion] + FADH2 [mitochondrion] + octadecenoyl-coa (n-c18:1coa) [cytosol] => 1.125 r3coa_cho [cytosol] + FAD [mitochondrion]

29. R group artificial flux
   0.125 CoA [mitochondrion] + FADH2 [mitochondrion] + cis-vaccenoyl CoA [cytosol] => 1.125 r3coa_cho [cytosol] + FAD [mitochondrion]

30. R group artificial flux
   0.125 CoA [mitochondrion] + 2 FADH2 [mitochondrion] + 6Z,9Z-octadecadienoyl-CoA [cytosol] => 1.125 r3coa_cho [cytosol] + 2 FAD [mitochondrion]

31. R group artificial flux
   FADH2 [mitochondrion] + hexadec-2-enoyl-CoA [cytosol] => r4coa_cho [cytosol] + FAD [mitochondrion]

32. R total flux
   r4coa_cho => rtotalcoa c  (cytosol)

33. R group artificial flux
   0.125 CoA [mitochondrion] + FADH2 [mitochondrion] + octadecenoyl-coa (n-c18:1coa) [cytosol] => 1.125 r4coa_cho [cytosol] + FAD [mitochondrion]

34. R group artificial flux
   0.125 CoA [mitochondrion] + FADH2 [mitochondrion] + cis-vaccenoyl CoA [cytosol] => 1.125 r4coa_cho [cytosol] + FAD [mitochondrion]

35. R group artificial flux
   0.125 CoA [mitochondrion] + 2 FADH2 [mitochondrion] + 6Z,9Z-octadecadienoyl-CoA [cytosol] => 1.125 r4coa_cho [cytosol] + 2 FAD [mitochondrion]

36. R group artificial flux
   0.5 CoA [mitochondrion] + FADH2 [mitochondrion] + nervonyl coenzyme a [cytosol] => 1.5 r4coa_cho [cytosol] + FAD [mitochondrion]

37. R group artificial flux
   0.125 CoA [mitochondrion] + FADH2 [mitochondrion] + trans-octadec-2-enoyl-coa [cytosol] => 1.125 r4coa_cho [cytosol] + FAD [mitochondrion]

38. R group artificial flux
   0.5 CoA [mitochondrion] + Lignoceroyl coenzyme A [cytosol] => 1.5 r5coa_cho [cytosol]

39. R total flux
   r5coa_cho => rtotalcoa c  (cytosol)

40. R group artificial flux
   0.625 CoA [mitochondrion] + hexacosanoyl coa n c260coa c47h82n7o17p3s [cytosol] => 1.625 r5coa_cho [cytosol]

41. R group artificial flux
   0.25 CoA [mitochondrion] + eicosatetranoyl coenzyme a [cytosol] + 2 FADH2 [mitochondrion] + 2 H+ [mitochondrion] + 2 NADPH [mitochondrion] => 1.25 r5coa_cho [cytosol] + 2 FAD [mitochondrion] + 2 NADP+ [mitochondrion]

42. R group artificial flux
   0.5 CoA [mitochondrion] + 3 FADH2 [mitochondrion] + 2 H+ [mitochondrion] + 2 NADPH [mitochondrion] + tetracosapentaenoyl coenzyme a, n-6 [cytosol] => 1.5 r5coa_cho [cytosol] + 3 FAD [mitochondrion] + 2 NADP+ [mitochondrion]

43. R group artificial flux
   0.5 CoA [mitochondrion] + 3 FADH2 [mitochondrion] + 2 H+ [mitochondrion] + 2 NADPH [mitochondrion] + tetracosapentaenoyl coenzyme a, n-3 [cytosol] => 1.5 r5coa_cho [cytosol] + 3 FAD [mitochondrion] + 2 NADP+ [mitochondrion]

44. R group artificial flux
   0.5 CoA [mitochondrion] + 2 FADH2 [mitochondrion] + 2 H+ [mitochondrion] + 2 NADPH [mitochondrion] + tetracosatetraenoyl coenzyme a [cytosol] => 1.5 r5coa_cho [cytosol] + 2 FAD [mitochondrion] + 2 NADP+ [mitochondrion]

45. R group artificial flux
   0.5 CoA [mitochondrion] + 3 FADH2 [mitochondrion] + 3 H+ [mitochondrion] + 3 NADPH [mitochondrion] + tetracosahexaenoyl coenzyme a [cytosol] => 1.5 r5coa_cho [cytosol] + 3 FAD [mitochondrion] + 3 NADP+ [mitochondrion]

46. R group artificial flux
   FADH2 [mitochondrion] + trans-hexadec-2-enoyl-coa [cytosol] => r6coa_cho [cytosol] + FAD [mitochondrion]

47. R total flux
   r6coa_cho => rtotalcoa c  (cytosol)

48. R group to palmitate conversion
   rtotalcoa <=> palmitoyl-coa (n-c16:0coa)  (mitochondrion)

49. R group to palmitate conversion
   rtotal2coa <=> palmitoyl-coa (n-c16:0coa)  (mitochondrion)

50. R group to palmitate conversion
   rtotal3coa c <=> palmitoyl-coa (n-c16:0coa)  (mitochondrion)